Path2Models BMID000000141250: Citrate cycle (TCA cycle)
Organism: Mycobacterium sp. (strain JLS)
26 reactions and 49 genes.
The model assigns no subsystems; reactions are grouped by the KEGG pathway of their KEGG reaction, so a group may be only a fragment of its pathway. Arrows are two-way because the pipeline did not curate directions.

reaction | equation | compartment | EC | gene rule | PMID
MNXR5404_i: oxalosuccinate carboxy-lyase (2-oxoglutarate-forming) | H(+) + oxalatosuccinate(3-) ⇌ CO(2) + 2-oxoglutarate | intracellular | 1.1.1.41, 1.1.1.42, 4.1.1.- | Mjls_1236 or MetaCyc_GHV3_1242_MONOMER | -
MNXR3972_i: 2-oxoglutarate:ferredoxin oxidoreductase (decarboxylating) | 2 H(+) + CO(2) + 2 reduced ferredoxin + succinyl-CoA(5-) ⇌ CoA + 2 oxidized ferredoxin + 2-oxoglutarate | intracellular | 1.2.7.3 | Mjls_3571 or Mjls_3572 or Mjls_0624 or Mjls_1276 or Mjls_3324 | -
MNXR31728_i: Isocitrate:NAD+ oxidoreductase (decarboxylating) | NAD(+) + isocitrate(3-) ⇌ NADH(2-) + CO(2) + 2-oxoglutarate | intracellular | 1.1.1.286, 1.1.1.41 | Mjls_1236 | -
MNXR59171_i: R00621 | 2 H(+) + 2-oxoglutarate + Thiamine diphosphate ⇌ CO(2) + 3-Carboxy-1-hydroxypropyl-ThPP | intracellular | 1.2.4.2 | Mjls_0624 or Mjls_1276 or Mjls_3324 or Mjls_3571 or Mjls_3572 | -
MNXR59473_i: R03316 | [Dihydrolipoyllysine-residue succinyltransferase] S-succinyldihydrolipoyllysine + Thiamine diphosphate ⇌ 3-Carboxy-1-hydroxypropyl-ThPP + Enzyme N6-(lipoyl)lysine | intracellular | 1.2.4.2 | Mjls_0624 or Mjls_1276 or Mjls_3324 or Mjls_3571 or Mjls_3572 | -
MNXR59470_i: R03270 | H(+) + [Dihydrolipoyllysine-residue acetyltransferase] S-acetyldihydrolipoyllysine + Thiamine diphosphate ⇌ 2-Hydroxyethyl-ThPP + Enzyme N6-(lipoyl)lysine | intracellular | 1.2.4.1 | Mjls_1119 or Mjls_1120 or Mjls_3373 or Mjls_3630 or Mjls_3631 or Mjls_0624 or Mjls_1121 or Mjls_1276 or Mjls_3629 | -
MNXR59103_i: pyruvate:thiamin diphosphate acetaldehydetransferase (decarboxylating) | H(+) + H(+) + pyruvate + Thiamine diphosphate ⇌ CO(2) + 2-Hydroxyethyl-ThPP | intracellular | 1.2.4.1, 2.2.1.6, 4.1.1.1 | Mjls_1119 or Mjls_1120 or Mjls_3373 or Mjls_3630 or Mjls_3631 or Mjls_1886 or Mjls_1887 or Mjls_2953 or Mjls_0624 or Mjls_1121 or Mjls_1276 or Mjls_3629 or MetaCyc_GHV3_3396_MONOMER or MetaCyc_GHV3_1126_MONOMER or MetaCyc_GHV3_3659_MONOMER | -
MNXR55831_i: GTP:oxaloacetate carboxy-lyase (adding GTP;phosphoenolpyruvate-forming) | H(+) + oxaloacetate + GTP ⇌ CO(2) + GDP(2-) + phosphoenolpyruvate | intracellular | 4.1.1.32 | Mjls_0165 or Mjls_2448 or MetaCyc_GHV3_168_MONOMER | -
MNXR57656_i: ITP:oxaloacetate carboxy-lyase (adding ITP; phosphoenolpyruvate-forming) | H(+) + CO(2) + phosphoenolpyruvate + IDP ⇌ ITP(3-) + oxaloacetate | intracellular | 4.1.1.32, 4.1.1.49 | Mjls_0165 or Mjls_2448 | -
MNXR59181_i: Succinate:CoA ligase (IDP-forming) | H(+) + phosphate + IDP + succinyl-CoA(5-) ⇌ CoA + succinate(2-) + ITP(3-) | intracellular | 6.2.1.4 | Mjls_4706 or Mjls_4707 | -
MNXR4958_i: Succinate:CoA ligase (ADP-forming) | ADP + phosphate + succinyl-CoA(5-) ⇌ CoA + succinate(2-) + ATP | intracellular | 6.2.1.4, 6.2.1.5 | Mjls_4706 or Mjls_4707 | -
MNXR55927_i: Succinate:CoA ligase (GDP-forming) | H(+) + CoA + succinate(2-) + GTP ⇌ GDP(2-) + phosphate + succinyl-CoA(5-) | intracellular | 6.2.1.4 | Mjls_4706 or Mjls_4707 | -
MNXR15076_i: succinyl-CoA:enzyme N6-(dihydrolipoyl)lysine S-succinyltransferase | dihydrolipoylprotein + succinyl-CoA(5-) ⇌ CoA + [Dihydrolipoyllysine-residue succinyltransferase] S-succinyldihydrolipoyllysine | intracellular | 2.3.1.61 | Mjls_3324 or Mjls_0624 or Mjls_1276 or Mjls_3571 or Mjls_3572 | -
MNXR35686_i: Succinate:ubiquinone oxidoreductase | succinate(2-) + Ubiquinone ⇌ Ubiquinol + fumarate(2-) | intracellular | 1.3.5.1 | Mjls_0242 or Mjls_0243 or Mjls_1253 or Mjls_1254 or Mjls_1255 or Mjls_1256 | -
MNXR2338_i: (S)-malate hydro-lyase (fumarate-forming) | H2O + fumarate(2-) ⇌ (S)-malate | intracellular | 4.2.1.2 | Mjls_4353 or MetaCyc_GHV3_4388_MONOMER | -
MNXR3464_i: (S)-malate:NAD+ oxidoreductase | H(+) + NADH(2-) + oxaloacetate ⇌ NAD(+) + (S)-malate | intracellular | 1.1.1.299, 1.1.1.37, 1.1.1.38 | MetaCyc_GHV3_373_MONOMER | -
MNXR60456_i: enzyme N6-(dihydrolipoyl)lysine:NAD+ oxidoreductase | H(+) + NADH(2-) + Enzyme N6-(lipoyl)lysine ⇌ dihydrolipoylprotein + NAD(+) | intracellular | 1.8.1.4 | Mjls_0624 or Mjls_1276 or Mjls_3324 or Mjls_3571 or Mjls_3572 or Mjls_1956 or Mjls_1119 or Mjls_1120 or Mjls_1121 or Mjls_3373 or Mjls_3629 or Mjls_3630 or Mjls_3631 | -
MNXR15075_i: acetyl-CoA:enzyme N6-(dihydrolipoyl)lysine S-acetyltransferase | dihydrolipoylprotein + acetyl-CoA(4-) ⇌ CoA + [Dihydrolipoyllysine-residue acetyltransferase] S-acetyldihydrolipoyllysine | intracellular | 2.3.1.12 | Mjls_1121 or Mjls_3629 or Mjls_0624 or Mjls_1119 or Mjls_1120 or Mjls_1276 or Mjls_3373 or Mjls_3630 or Mjls_3631 | -
MNXR1298_i: acetyl-CoA:oxaloacetate C-acetyltransferase (thioester-hydrolysing) | H2O + acetyl-CoA(4-) + oxaloacetate ⇌ H(+) + CoA + citrate | intracellular | 2.3.3.1, 2.3.3.3, 4.1.3.7 | Mjls_4838 or Mjls_4841 or Mjls_3632 or Mjls_4000 or Mjls_5584 or MetaCyc_GHV3_4877_MONOMER or MetaCyc_GHV3_4880_MONOMER | -
MNXR443_i: citrate hydro-lyase (cis-aconitate-forming) | H2O + cis-aconitate(3-) ⇌ citrate | intracellular | 4.2.1.3, 4.2.1.4 | Mjls_2486 or MetaCyc_GHV3_2500_MONOMER | -
MNXR389_i: acetyl-CoA:oxaloacetate C-acetyltransferase [(pro-S)-carboxymethyl-forming, ADP-phosphorylating] | CoA + citrate + ATP ⇌ acetyl-CoA(4-) + oxaloacetate + ADP + phosphate | intracellular | 2.3.3.8, 4.1.3.6 | Mjls_4838 or Mjls_4841 or Mjls_3632 or Mjls_4000 or Mjls_5584 | -
MNXR56605_i: pyruvate:ferredoxin 2-oxidoreductase (CoA-acetylating) | H(+) + CO(2) + reduced ferredoxin + acetyl-CoA(4-) ⇌ CoA + oxidized ferredoxin + pyruvate | intracellular | 1.2.7.-, 1.2.7.1 | Mjls_0624 or Mjls_1119 or Mjls_1120 or Mjls_1121 or Mjls_1276 or Mjls_3373 or Mjls_3629 or Mjls_3630 or Mjls_3631 or Mjls_5233 | -
MNXR4112_i: Pyruvate:carbon-dioxide ligase (ADP-forming) | pyruvate + ATP + bicarbonate ⇌ H(+) + oxaloacetate + ADP + phosphate | intracellular | 6.4.1.1 | Mjls_1923 or Mjls_4687 or MetaCyc_GHV3_1934_MONOMER or MetaCyc_GHV3_4725_MONOMER | -
MNXR4383_i: ATP:oxaloacetate carboxy-lyase (transphosphorylating;phosphoenolpyruvate-forming) | CO(2) + ADP + phosphoenolpyruvate ⇌ ATP + oxaloacetate | intracellular | 4.1.1.49 | Mjls_0165 or Mjls_2448 | -
MNXR35657_i: Isocitrate:NADP+ oxidoreductase | H(+) + oxalatosuccinate(3-) + NADPH ⇌ NADP(+) + isocitrate(3-) | intracellular | 1.1.1.42 | Mjls_1236 | -
MNXR30609_i: isocitrate hydro-lyase (cis-aconitate-forming) | H2O + cis-aconitate(3-) ⇌ isocitrate(3-) | intracellular | 4.2.1.3 | Mjls_2486 | -

Genes: Mjls_1119, Mjls_1120, Mjls_3373, Mjls_3630, Mjls_3631, Mjls_1886, Mjls_1887, Mjls_2953, Mjls_0624, Mjls_1121, Mjls_1276, Mjls_3629, MetaCyc_GHV3_3396_MONOMER, MetaCyc_GHV3_1126_MONOMER, MetaCyc_GHV3_3659_MONOMER, Mjls_3324, Mjls_3571, Mjls_3572, Mjls_1956, Mjls_0165, Mjls_2448, MetaCyc_GHV3_168_MONOMER, Mjls_4706, Mjls_4707, Mjls_1236, MetaCyc_GHV3_1242_MONOMER, Mjls_4353, MetaCyc_GHV3_4388_MONOMER, Mjls_2486, MetaCyc_GHV3_2500_MONOMER, Mjls_4838, Mjls_4841, Mjls_3632, Mjls_4000, Mjls_5584, MetaCyc_GHV3_4877_MONOMER, MetaCyc_GHV3_4880_MONOMER, Mjls_1923, Mjls_4687, MetaCyc_GHV3_1934_MONOMER, MetaCyc_GHV3_4725_MONOMER, Mjls_5233, Mjls_0242, Mjls_0243, Mjls_1253, Mjls_1254, Mjls_1255, Mjls_1256, MetaCyc_GHV3_373_MONOMER